Cyanoamino acid metabolism in Arabidopsis thaliana
Subsystem of Model Exported from COBRA Toolbox (emilpaulitz/PCM), a genome-scale metabolic model of Arabidopsis thaliana. It holds 3 reactions and 10 genes.

1. L-cysteine hydrogen-sulfide-lyase (adding HCN) (R03524), EC 4.4.1.9
   Cysteine + Hydrogen cyanide ⇌ H+, proton + Hydrosulfide + 3-Cyano-L-alanine  (chloroplast)
   Genes: Potri.002G160800 or Potri.014G086300
   Note: Evidence and GPR from Uniprot or BRENDA

2. L-asparagine hydro-lyase (3-cyanoalanine-forming) (R01267), EC 3.5.5.4, 4.2.1.65
   H2O, water + 3-Cyano-L-alanine → L-Asparagine  (chloroplast)
   Genes: Potri.004G199600 or Potri.006G207700 or Potri.009G161001 or Potri.016G074200
   Note: Evidence and GPR from Uniprot or BRENDA

3. L-asparagine amidohydrolase (R00485), EC 3.5.1.1, 3.5.1.38, 3.5.5.4
   H2O, water + L-Asparagine → Ammonia + Aspartate  (chloroplast)
   Genes: Potri.004G199600 or Potri.006G207700 or Potri.009G161001 or Potri.016G074200 or Potri.002G122900 or Potri.014G080600 or Potri.012G063400 or Potri.014G022900
   Note: Evidence and GPR from Uniprot or BRENDA

Genes: Potri.004G199600, Potri.006G207700, Potri.009G161001, Potri.016G074200, Potri.002G122900, Potri.014G080600, Potri.012G063400, Potri.014G022900, Potri.002G160800, Potri.014G086300